Pathway: Exopolysaccharide biosynthesis - Dehalococcoides mccartyi BTF08
KEGG pathway dmc00543
Organism: Dehalococcoides mccartyi BTF08 (Prokaryotes > Bacteria > Chloroflexota > Dehalococcoides)
The steps and any description are KEGG's general ones. This genome's genes are matched to them by orthology.
Class: Metabolism > Glycan biosynthesis and metabolism

Extracellular polysaccharides or exopolysaccharides (EPS) are diverse macromolecules synthesized by microorganisms and secreted into the surrounding environment. Major parts of biofilms for bacterial communities are formed by exopolysaccharides, such as colonic acid, alginate, Psl polysaccharide, poly-N-acetyl-glucosamine and vibrio polysaccharide. Other examples of EPSs include amylovoran and stewartan in plant-pathogenic bacteria, as well as industrially used xanthan.

## Genes
  cysE (btf_1530): serine acetyltransferase [K00640; EC 2.3.1.30]
